# Selenocompound metabolism - Helicobacter pylori F32
KEGG pathway heq00450
Organism: Helicobacter pylori F32 (Prokaryotes > Bacteria > Campylobacterota > Helicobacter)
The steps and any description are KEGG's general ones. This genome's genes are matched to them by orthology.
Class: Metabolism > Metabolism of other amino acids

## Reactions
- L-Seryl-tRNA(Sec) + Selenophosphoric acid => L-Selenocysteinyl-tRNA(Sec). L-Seryl-tRNA(Sec) + Selenophosphoric acid <=> L-Selenocysteinyl-tRNA(Sec) + Orthophosphate (R08219, EC 2.9.1.1). Catalysed by L-seryl-tRNA(Ser) seleniumtransferase: selA (HPF32_1402).
- L-Selenocystathionine => Selenohomocysteine. L-Selenocystathionine + H2O <=> Selenohomocysteine + Ammonia + Pyruvate (R04941, EC 4.4.1.13). Catalysed by cysteine-S-conjugate beta-lyase: metB (HPF32_0118).
- L-Selenomethionine => Selenomethionyl-tRNA(Met). ATP + L-Selenomethionine + tRNA(Met) <=> AMP + Diphosphate + Selenomethionyl-tRNA(Met) (R04773, EC 6.1.1.10). Catalysed by methionyl-tRNA synthetase: metG (HPF32_0367).
- Selenite => Hydrogen selenide. Hydrogen selenide + 3 NADP+ + 3 H2O <=> Selenite + 3 NADPH + 5 H+ (R03596, EC 1.8.1.9). Catalysed by thioredoxin reductase (NADPH): trxB_2 (HPF32_1099), trxB_1 (HPF32_0793).
- Methylselenic acid => Methaneselenol. 2 NADPH + 2 H+ + Methylselenic acid <=> 2 NADP+ + 2 H2O + Methaneselenol (R09372, EC 1.8.1.9). Catalysed by thioredoxin reductase (NADPH): trxB_2, trxB_1.
